D-Glutamine and D-glutamate metabolism in Blautia coccoides == Blautia producta (metagenomic species pangenome msp_0180)
Subsystem of Gut microbiome atlas model msp_0180, a genome-scale metabolic model of Blautia coccoides == Blautia producta (metagenomic species pangenome msp_0180). It holds 4 reactions.
The model file names no subsystems; reactions are grouped by the subsystem or pathway that their identifiers have in BiGG, VMH, KEGG or MetaCyc, so a group may be only a fragment of its pathway.

1. L-Glutamate racemase (rxn00193), EC 5.1.1.3
   L-Glutamate ⇌ D-Glutamate  (cytosol)

2. UDP-N-acetylmuramoyl-L-alanine:D-glutamate ligase(ADP-forming) (rxn02008), EC 6.3.2.9
   ATP + D-Glutamate + UDP-N-acetylmuramoyl-L-alanine → ADP + Phosphate + H+ + UDP-N-acetylmuramoyl-L-alanyl-D-glutamate  (cytosol)

3. D-Glutamine amidohydrolase (rxn01153), EC 3.5.1.2, 3.5.1.35, 3.5.1.38
   H2O + D-Glutamine → NH3 + D-Glutamate  (cytosol)

4. UDP-N-acetylmuramate:L-alanine ligase (ADP-forming) (rxn02286), EC 6.3.2.8
   ATP + L-Alanine + UDP-MurNAc → ADP + Phosphate + H+ + UDP-N-acetylmuramoyl-L-alanine  (cytosol)